AGORA2 Helicobacter pylori Hp A 4, a genome-scale metabolic model of Helicobacter pylori Hp A 4: subsystems with one or two reactions
Reactions are grouped by the subsystem they have in other AGORA2 strains.

- 2-Dehydro-3-deoxy-L-pentonate → 2,5-Dioxopentanoate + H2O in the cytoplasm. 2-Dehydro-3-deoxy-L-arabinonate hydro-lyase (EC 4.2.1.43), encoded by DV56_RS03165 or WP_000659880.1.
- L-gulono-1,4-lactone + H2O ⇌ L-gulonate + H+ in the cytoplasm. L-Gulono-1,4-lactone lactonohydrolase, encoded by WP_000173988.1.
Subsystem: Ascorbate and aldarate metabolism

- 2-Hydroxymuconate ⇌ 4-Oxalocrotonate in the cytoplasm. 4-oxalocrotonate tautomerase (EC 5.3.2.6), encoded by DV56_RS07845.
Subsystem: Benzoate degradation

- 2-Oxoglutarate + H+ + NADH ⇌ 2-hydroxyglutarate + NAD+ in the cytoplasm. 2-hydroxyglutarate dehydrogenase (EC 1.1.99.2), encoded by WP_000285086.1.
Subsystem: Butanoate metabolism

- ATP + Dimethylallyl diphosphate + H+ ⇌ Isopentenyladenosine-5-triphosphate + Diphosphate in the cytoplasm. 2-Isopentenyl-diphosphate:ATP delta2-isopentenyltransferase, encoded by WP_000636089.1 or DV56_RS08815.
- ADP + Dimethylallyl diphosphate + H+ ⇌ Isopnetenyladenosine-5-diphosphate + Diphosphate in the cytoplasm. 2-Isopentenyl-diphosphate:ADP delta2-isopentenyltransferase, encoded by DV56_RS08815 or WP_000636089.1.
Subsystem: Zeatin biosynthesis

- 3-hydroxypropanoyl-CoA(4-) ⇌ H2O + acryloyl-CoA(4-) in the cytoplasm. 3-Hydroxypropionyl-CoA hydro-lyase, encoded by WP_001124049.1 or DV56_RS05315.
Subsystem: Carbon fixation pathways in prokaryotes

- 4-hydroxybenzoate + H+ ⇌ CO2 + Phenol in the cytoplasm. 4 hydroxybenzoate carboxy lyase phenol forming, encoded by WP_000226172.1.
- Benzamide + H2O → benzoate + Ammonium in the cytoplasm. Acylamide aminohydrolase (EC 3.5.1.4), encoded by DV56_RS04405.
Subsystem: Aminobenzoate degradation

- Apigenin 7-O-beta-D-glucoside + UDP-apiose ⇌ Apigenin 7-O-[beta-D-apiosyl-(1->2)-beta-D-glucoside] + H+ + UDP in the cytoplasm. UDP-apiose:apigenin 7-O-beta-D-glucoside 2-O-beta-D-apiofuranosyltransferase, encoded by DV56_RS04340.
Subsystem: Plant polysaccharide degradation

- Acetyl-CoA + cortisol ⇌ CoA + Hydrocortisone acetate in the cytoplasm. Acetyl-CoA:cortisol O-acetyltransferase, encoded by WP_000886350.1.
Subsystem: Steroid metabolism

- Adenine + 5-Phospho-alpha-D-ribose 1-diphosphate → AMP + Diphosphate in the cytoplasm. Adenine Phosphoribosyltransferase (EC 2.4.2.7, 2.4.2.8), encoded by WP_001006115.1 or DV56_RS06115.
- Guanine + 5-Phospho-alpha-D-ribose 1-diphosphate → GMP + Diphosphate in the cytoplasm. Guanine Phosphoribosyltransferase (EC 2.4.2.22, 2.4.2.7, 2.4.2.8), encoded by DV56_RS06915.
Subsystem: Nucleotide salvage pathway

- Biuret + H2O ⇌ Allophanate + Ammonium in the cytoplasm. biuret amidohydrolase, encoded by WP_001185851.1 or DV56_RS07190.
- Biuret + H2O + H+ ⇌ CO2 + Ammonium + Urea in the cytoplasm. Biuret amidohydrolase, encoded by WP_001185851.1 or DV56_RS07190.
Subsystem: Atrazine degradation

- Benzamide [extracellular] ⇌ Benzamide [periplasm]. Benzamide diffusion extracellular to periplasm, no gene assigned.
Subsystem: Transport, extracellular

- (3S)-Citryl-CoA ⇌ Acetyl-CoA + H+ + Oxaloacetate in the cytoplasm. (3S)-citryl-CoA oxaloacetate-lyase (acetyl-CoA-forming), encoded by WP_000208840.1 or DV56_RS04400.
Subsystem: C5-branched dibasic acid metabolism

- 2 Ferrocytochrome C + Hydrogen peroxide + 2 H+ → 2 Ferricytochrome c + 2 H2O in the cytoplasm. Cytochrome c peroxidase (EC 1.11.1.5), encoded by WP_000881296.1.
- H2O + Diphosphate → H+ + 2 phosphate in the cytoplasm. Inorganic Diphosphatase (EC 3.6.1.1), encoded by DV56_RS06345 or WP_001046994.1.
Subsystem: Oxidative phosphorylation

- (R)-5-Diphosphomevalonate + ATP → ADP + CO2 + Isopentenyl diphosphate + phosphate in the cytoplasm. Diphosphomevalonate Decarboxylase, Cytosol, encoded by WP_001876550.1.
- Farnesyl diphosphate ⇌ alpha-Farnesene + Diphosphate in the cytoplasm. (2E,6E)-farnesyl-diphosphate diphosphate-lyase(alpha-farnesene-forming), encoded by WP_001094015.1 or DV56_RS06560.
Subsystem: Squalene and cholesterol synthesis

- L-Glutamyl-tRNA(Glu) + H+ + NADPH → L-Glutamate 1-semialdehyde + NADP+ + tRNA (Glu) in the cytoplasm. glutamyl-tRNA reductase (EC 1.2.1.70), encoded by DV56_RS04145 or WP_000418273.1.
- ATP + L-glutamate + tRNA (Glu) → AMP + L-Glutamyl-tRNA(Glu) + Diphosphate in the cytoplasm. Glutamyl-tRNA synthetase (EC 6.1.1.17), encoded by DV56_RS05150.
Subsystem: tRNA Charging

- glycolate + O2 → glyoxylate + Hydrogen peroxide in the cytoplasm. Glycolate oxidase (EC 1.1.3.15), encoded by DV56_RS05825.
- O2 + (S)-2-Hydroxy acid ⇌ 2-Oxocarboxylate + Hydrogen peroxide in the cytoplasm. (S)-2-Hydroxy-acid:oxygen 2-oxidoreductase, encoded by DV56_RS05825.
Subsystem: Glyoxylate and dicarboxylate metabolism

- H2O + NAD+ + trans-Citral ⇌ Geranic acid + 2 H+ + NADH in the cytoplasm. geranial:NAD+ oxidoreductase, encoded by WP_000860897.1 or DV56_RS08585.
Subsystem: Geraniol degradation

- H2O + sphingomyelin betaine → choline phosphate(1-) + N-acylsphingosine + H+ in the cytoplasm. Sphingomyelin Phosphodiesterase (EC 3.1.4.12), encoded by DV56_RS03475 or WP_001228577.1.
Subsystem: Sphingolipid metabolism

- H2O + selenomethionine ⇌ 2-Oxobutanoate + Methaneselenol + Ammonium in the cytoplasm. Cystathionine Gamma-Lyase (EC 4.4.1.1), encoded by 992032.3.196.peg.
- Selenohomocysteine + L-serine → H2O + Selenocystathionine in the cytoplasm. Selanocystathionine Beta-Synthase (EC 4.2.1.22), encoded by DV56_RS03490.
Subsystem: Selenoamino acid metabolism

- H2O + Indole-3-acetamide → indole-3-acetate + Ammonium in the cytoplasm. iad[c] amidohydrolase (EC 3.5.1.4), encoded by DV56_RS04405.
- 4-Imidazolone-5-propanoate + H2O → N-Formimidoyl-L-glutamate + H+ in the cytoplasm. Imidazolonepropionase (EC 3.5.2.7), encoded by WP_000604488.1 or DV56_RS09570.
Subsystem: Histidine metabolism

- L-cysteate(1-) + H+ → CO2 + Taurine in the cytoplasm. 3-Sulfoalanine Carboxy-Lyase (EC 4.1.1.15, 4.1.1.29), encoded by WP_001158584.1 or DV56_RS05675.
- L-arginine + Taurine ⇌ Ornithine + Taurocyamine in the cytoplasm. L-arginine:taurine amidinotransferase, encoded by WP_001155078.1 or DV56_RS10005.
Subsystem: Taurine and hypotaurine metabolism

- Protein serine ⇌ [Protein]-D-serine in the cytoplasm. [Protein]-L-serine epimerase, encoded by WP_000690380.1 or DV56_RS06010.
- ATP + Protein histidine → ADP + H+ + Protein N-pros-phosphohistidine in the cytoplasm. ATP:protein-L-histidine N(pi)-phosphotransferase, encoded by DV56_RS07750 or WP_000404826.1.
Subsystem: Histone phosphorylation

- cis-2-Methyl-5-isopropylhexa-2,5-dienal + H2O + NAD+ ⇌ cis-2-Methyl-5-isopropylhexa-2,5-dienoic acid + 2 H+ + NADH in the cytoplasm. cis-2-Methyl-5-isopropylhexa-2,5-dienal dehydrogenase, encoded by DV56_RS08585 or WP_000860897.1.
- H2O + NAD+ + trans-2-Methyl-5-isopropylhexa-2,5-dienal ⇌ 2 H+ + NADH + trans-2-Methyl-5-isopropylhexa-2,5-dienoic acid in the cytoplasm. trans-2-Methyl-5-isopropylhexa-2,5-dienal dehydrogenase, encoded by DV56_RS08585 or WP_000860897.1.
Subsystem: Limonene and pinene degradation

- 2-Methylnaphthalene + Fumarate → Naphthyl-2-methyl-succinic acid in the cytoplasm. Spore photoproduct lyase (EC 4.1.99.-), encoded by WP_000603416.1.
Subsystem: Naphthalene degradation

- (Z)-Phenylacetaldehyde oxime ⇌ Benzyl cyanide + H2O in the cytoplasm. (Z)-phenylacetaldehyde-oxime hydro-lyase, encoded by DV56_RS07930 or WP_000918011.1.
Subsystem: Cyanoamino acid metabolism

- 2 Sucrose ⇌ 1F-beta-D-Fructosylsucrose + D-glucose in the cytoplasm. Sucrose:sucrose 1F-beta-D-fructosyltransferase, encoded by WP_000559387.1.
Subsystem: Starch and sucrose metabolism

- S-Adenosyl-L-methionine + Phospholipid olefinic fatty acid ⇌ S-Adenosyl-L-homocysteine + H+ + Phospholipid methylene fatty acid in the cytoplasm. S-Adenosyl-L-methionine:unsaturated-phospholipid methyltransferase, encoded by DV56_RS10065.
Subsystem: Isoquinoline alkaloid biosynthesis

- H2O + Peptide-L-methionine + Oxidized thioredoxin ⇌ Peptide-L-methionine (R)-S-oxide + Reduced thioredoxin in the cytoplasm. Peptide-methionine thioredoxin-disulfide S-oxidoreductase, encoded by WP_000866567.1 or DV56_RS04065.
Subsystem: Others

- Isocitrate + NADP+ ⇌ oxalatosuccinate(3-) + H+ + NADPH in the cytoplasm. Isocitrate:NADP+ Oxidoreductase (Decarboxylating) Ec:1.1.1.42, encoded by DV56_RS03085.
- oxalatosuccinate(3-) + H+ → 2-Oxoglutarate + CO2 in the cytoplasm. Oxalosuccinate:NADP+ Oxidoreductase (Decarboxylating) Ec:1.1.1.42, encoded by DV56_RS03085.
Subsystem: Unassigned

- N-[(R)-pantothenoyl]-L-cysteinate + ATP ⇌ N-((R)-4-Phosphopantothenoyl)-L-cysteine + ADP + H+ in the cytoplasm. ATP:Pantothenate 4-Phosphotransferase (EC 2.7.1.33), encoded by WP_025446652.1.
Subsystem: CoA catabolism

- NAD+ + 5beta-cholestane-3alpha,7alpha,26-triol ⇌ H+ + NADH + 3alpha,7alpha-dihydroxy-5beta-cholestan-26-al in the cytoplasm. Alcohol Dehydrogenase Bile Acid Biosynthesis, encoded by DV56_RS09560 or DV56_RS05295.
Subsystem: Bile acid synthesis